Cardiolipin Biosynthesis CL(22:5(7Z,10Z,13Z,16Z,19Z)/18:4(6Z,9Z,12Z,15Z)/18:0/22:6(4Z,7Z,10Z,13Z,16Z,19Z)) (SMP0244881)

Organism: Homo sapiens
Category: Metabolite Pathway / Metabolic

Reactions among these elements
1. Dihydroxyacetone phosphate + NADH => Glycerol 3-phosphate + NAD; catalyst: Glycerol-3-phosphate dehydrogenase [NAD(+)], cytoplasmic (GPD1)
2. Clupanodonoyl-CoA + Glycerol 3-phosphate => Coenzyme A + LysoPA(22:5(7Z,10Z,13Z,16Z,19Z)/0:0); catalyst: Glycerol-3-phosphate acyltransferase (GPAM)

Proteins
Glycerol-3-phosphate dehydrogenase [NAD(+)], cytoplasmic (GPD1, P21695); 1-Acyl-sn-glycerol-3-phosphate acyltransferase epsilon (AGPAT5, Q9NUQ2); Phosphatidate cytidylyltransferase 2 (CDS2, O95674); CDP-diacylglycerol--glycerol-3-phosphate 3-phosphatidyltransferase, mitochondrial (PGS1, Q32NB8); Phosphatidylglycerophosphatase and protein-tyrosine phosphatase 1 (PTPMT1, Q8WUK0); Cardiolipin synthase (CRLS1, Q9UJA2); Glycerol-3-phosphate acyltransferase

Genes in the diagram
GPAM

Metabolites
CDP-DG(18:0/22:6(4Z,7Z,10Z,13Z,16Z,19Z)); Clupanodonoyl-CoA; Coenzyme A; Cytidine monophosphate; Cytidine triphosphate; Dihydroxyacetone phosphate; Glycerol 3-phosphate; Hydrogen Ion; LysoPA(22:5(7Z,10Z,13Z,16Z,19Z)/0:0); NAD; NADH; PA(22:5(7Z,10Z,13Z,16Z,19Z)/18:4(6Z,9Z,12Z,15Z)); PG(16:0/16:0); Phosphate; Pyrophosphate; Stearidonoyl-CoA; Water

Summary
Cardiolipin (CL) is an important component of the inner mitochondrial membrane where it constitutes about 20% of the total lipid composition. It is essential for the optimal function of numerous enzymes that are involved in mitochondrial energy metabolism (Wikipedia). Cardiolipin biosynthesis occurs mainly in the mitochondria, but there also exists an alternative synthesis route for CDP-diacylglycerol that takes place in the endoplasmic reticulum. This second route may supplement this pathway. All membrane-localized enzymes are coloured dark green in the image. First, dihydroxyacetone phosphate (or glycerone phosphate) from glycolysis is used by the cytosolic enzyme glycerol-3-phosphate dehydrogenase [NAD(+)] to synthesize sn-glycerol 3-phosphate. Second, the mitochondrial outer membrane enzyme glycerol-3-phosphate acyltransferase esterifies an acyl-group to the sn-1 position of sn-glycerol 3-phosphate to form 1-acyl-sn-glycerol 3-phosphate (lysophosphatidic acid or LPA). Third, the enzyme 1-acyl-sn-glycerol-3-phosphate acyltransferase converts LPA into phosphatidic acid (PA or 1,2-diacyl-sn-glycerol 3-phosphate) by esterifying an acyl-group to the sn-2 position of the glycerol backbone. PA is then transferred to the inner mitochondrial membrane to continue cardiolipin synthesis. Fourth, magnesium-dependent phosphatidate cytidylyltransferase catalyzes the conversion of PA into CDP-diacylglycerol. Fifth, CDP-diacylglycerol--glycerol-3-phosphate 3-phosphatidyltransferase synthesizes phosphatidylglycerophosphate (PGP). Sixth, phosphatidylglycerophosphatase and protein-tyrosine phosphatase dephosphorylates PGP to form phosphatidylglycerol (PG). Last, cardiolipin synthase catalyzes the synthesis of cardiolipin by transferring a phosphatidyl group from a second CDP-diacylglycerol to PG. It requires a divalent metal cation cofactor.

References
PMID 16678169, PMID 21173190, PMID 22409430, PMID 18238778, PMID 16460752, PMID 24549054, PMID 7772607, PMID 14702039, PMID 17974005